AGORA2 Escherichia coli 8 0586: Glyoxylate and dicarboxylate metabolism
Organism: Escherichia coli 8 0586
16 reactions and 34 genes.

- 2-Hydroxy-3-oxoadipate + CO2 <=> 2-Oxoglutarate + glyoxylate + H+ in the cytosol. 2-Hydroxy-3-oxoadipate glyoxylate-lyase (carboxylating), encoded by BD70_RS17765.
- 2 glyoxylate + H+ => 2-Hydroxy-3-oxopropanoate + CO2 in the cytosol. glyoxalate carboligase (EC 4.1.1.47), encoded by WP_001096881.1 or BD70_RS04380.
- 3-hydroxypyruvate <=> 2-Hydroxy-3-oxopropanoate in the cytosol. hydroxypyruvate isomerase (EC 5.3.1.22), encoded by WP_000943570.1 or BD70_RS04385.
- 2-Hydroxy-3-oxopropanoate + H+ + NADH => D-glycerate + NAD+ in the cytosol. tartronate semialdehyde reductase irreversible, encoded by (BD70_RS22515 or WP_001303675.1 or WP_000765822.1 or BD70_RS04390) or (WP_000765822.1 or BD70_RS22515 or WP_001303675.1 or BD70_RS04390).
- ATP + D-glycerate => D-Glycerate 2-phosphate + ADP + H+ in the cytosol. Glycerate Kinase (EC 2.7.1.165, 2.7.1.31), encoded by BD70_RS18855 or BD70_RS13025.
- 2-Hydroxy-3-oxopropanoate + H+ + NADPH <=> D-glycerate + NADP+ in the cytosol. tartronate semialdehyde reductase, NADP (EC 1.1.1.60), encoded by (BD70_RS04390 or BD70_RS22515 or WP_001303675.1 or WP_000765822.1) or (BD70_RS04390 or WP_000765822.1 or BD70_RS22515 or WP_001303675.1).
- glyoxylate + H2O + NAD+ => 2 H+ + NADH + oxalate(2-) in the cytosol. Glyoxylate Oxidase, encoded by WP_001075665.1 or WP_000048659.1 or WP_000115947.1 or WP_000153502.1 or WP_001301920.1.
- CoA + H+ + L-malate <=> Acetyl-CoA + glyoxylate + H2O in the cytosol. Glyoxylate synthase, reversible (EC 2.3.3.9), encoded by 1005461.3.5189_44.peg.
- Formate + NAD+ => CO2 + NADH in the cytosol. Formate Dehydrogenase (EC 1.2.1.2), encoded by BD70_RS11815 or (BD70_RS11805 or BD70_RS11800) or BD70_RS11810 or BD70_RS11955 or BD70_RS26880 or BD70_RS26885 or BD70_RS26900.
- glycolaldehyde + H2O + NAD+ <=> glycolate + 2 H+ + NADH in the cytosol. Glycolaldehyde dehydrogenase (EC 1.2.1.21), encoded by BD70_RS11510.
- H+ + (S)-lactaldehyde + NADH <=> (S)-propane-1,2-diol + NAD+ in the cytosol. lacaldehyde reductase (S-propane-1,2-diol forming) (EC 1.1.1.77), encoded by (WP_000013588.1 or BD70_RS20720) or (WP_000013588.1 or BD70_RS20720).
- 2-phosphonatoglycolate(3-) + H2O => glycolate + phosphate in the cytosol. Phosphoglycolate Phosphatase (EC 3.1.3.18), encoded by WP_000032691.1 or BD70_RS23725.
- H+ + L-tartrate => CO2 + D-glycerate in the cytosol. (R,R)-tartrate carboxy-lyase (D-glycerate-forming), irreversible, encoded by BD70_RS13895 and BD70_RS13895.
- L-tartrate => H2O + Oxaloacetate in the cytosol. L(+)-tartrate dehydratase (EC 4.2.1.32), encoded by BD70_RS22215 or BD70_RS22210.
- NAD+ + L-tartrate <=> H+ + NADH + Oxaloglycolate in the cytosol. tartrate dehydrogenase (EC 1.1.1.93), encoded by (BD70_RS13895 and BD70_RS13895) or (BD70_RS13895 or WP_000978495.1).
- NAD+ + meso-Tartrate <=> H+ + NADH + Oxaloglycolate in the cytosol. meso-Tartaric acid:NAD+ oxidoreductase (EC 1.1.1.93), encoded by (BD70_RS13895 and BD70_RS13895) or (BD70_RS13895 or WP_000978495.1).